Oleispira_sp_MAG_02_testmultiplegenomes (TheMEMOLab/SalmonMicrobialGenomeAtlas_SMGA): Methane metabolism
Organism: an organism or community that the file does not name
6 reactions and 4 genes.
The model file names no subsystems; reactions are grouped by the subsystem or pathway that their identifiers have in BiGG, VMH, KEGG or MetaCyc, so a group may be only a fragment of its pathway.

reaction | equation | compartment | EC | gene rule | PMID
S Formylglutathione hydrolase | H2O + S-Formylglutathione <=> H+ + Reduced glutathione + Formate | cytosol | 3.1.2.12 | Oleispira_sp._MAG_02__testmultiplegenomes.RAST.CDS.448 | -
S hydroxymethylglutathione synthase | Reduced glutathione + Formaldehyde <=> Hydroxymethylglutathione | cytosol | 4.4.1.22 | unknown gene | -
S hydroxymethylglutathione dehydrogenase | NAD+ + Hydroxymethylglutathione <=> H+ + NADH + S-Formylglutathione | cytosol | 1.-.-.-, 1.1.1.284 | Oleispira_sp._MAG_02__testmultiplegenomes.RAST.CDS.1709 | -
ATP D fructose 6 phosphate 1 phosphotransferase | ATP + D-Fructose 6-phosphate => H+ + ADP + D-Fructose 1,6-bisphosphate | cytosol | 2.7.1.11 | unknown gene | -
D Fructose 1 6 bisphosphate 1 phosphohydrolase | H2O + D-Fructose 1,6-bisphosphate => Phosphate + D-Fructose 6-phosphate | cytosol | 3.1.3.11 | Oleispira_sp._MAG_02__testmultiplegenomes.RAST.CDS.2328 | -
D fructose 1 6 bisphosphate D glyceraldehyde 3 phosphate lyase glycerone phosphate forming | D-Fructose 1,6-bisphosphate <=> Dihydroxyacetone phosphate + Glyceraldehyde 3-phosphate | cytosol | 4.1.2.13 | Oleispira_sp._MAG_02__testmultiplegenomes.RAST.CDS.1598 | -